Organism: actinobacillus succinogenes 130Z
Category: Metabolic
Propagated by homology from PW001041

## Description
Phospholipids are membrane components in E. coli. The major phospholipids of E. coli are phosphatidylethanolamine, phosphatidylglycerol, and cardiolipin. All phospholipids contain sn-glycerol-3-phosphate esterified with fatty acids at the sn-1 and sn-2 positions. The reaction starts from a glycerone phosphate (dihydroxyacetone phosphate) produced in glycolysis. The glycerone phosphate is transformed into an sn-glycerol 3-phosphate (glycerol 3 phosphate) by NADPH-driven glycerol-3-phosphate dehydrogenase. sn-Glycerol 3-phosphate is transformed to a 1-acyl-sn-glycerol 3-phosphate (lysophosphatidic acid). This can be achieved by an sn-glycerol-3-phosphate acyltransferase that interacts either with a long-chain acyl-CoA or with an acyl-[acp]. The 1-acyl-sn-glycerol 3-phosphate is transformed into a 1,2-diacyl-sn-glycerol 3-phosphate (phosphatidic acid) through a 1-acylglycerol-3-phosphate O-acyltransferase. This compound is then converted into a CPD-diacylglycerol through a CTP phosphatidate cytididyltransferase. CPD-diacylglycerol can be transformed either into an L-1-phosphatidylserine or an L-1-phosphatidylglycerol-phosphate through a phosphatidylserine synthase or a phosphatidylglycerophosphate synthase, respectively. The L-1-phosphatidylserine transforms into L-1-phosphatidylethanolamine through a phosphatidylserine decarboxylase. On the other hand, L-1-phosphatidylglycerol-phosphate gets transformed into an L-1-phosphatidyl-glycerol through a phosphatidylglycerophosphatase. These 2 products combine to produce a cardiolipin and an ethanolamine. The L-1 phosphatidyl-glycerol can also interact with cardiolipin synthase resulting in a glycerol and a cardiolipin.

Pathway: Phospholipid Biosynthesis CL(14:0/16:1(9Z)/14:0/19:0cycw7) (PW616984)